AGORA2 Enterococcus faecalis B4163: genome-scale metabolic model of Enterococcus faecalis B4163 (version 2.01)
AGORA2 reconstructs the metabolism of human-associated microbes: drafts from KBase/ModelSEED refined with the DEMETER pipeline (Heinken et al. 2023, PMID 36658342).

The model has 1233 reactions, 1065 metabolites and 789 genes. Metabolites by compartment: cytosol 900, extracellular space 165.

Subsystems (reactions, genes):
- Exchange/demand reaction: 180, 128
- Transport, extracellular: 174, 181
- Glycerophospholipid metabolism: 155, 21
- Fatty acid synthesis: 109, 6
- Nucleotide interconversion: 71, 37
- Cell wall biosynthesis: 64, 29
- Glycolysis/gluconeogenesis: 30, 36
- Ubiquinone and other terpenoid-quinone biosynthesis: 24, 11
- Folate metabolism: 22, 17
- Pyrimidine synthesis: 22, 15
- Pentose phosphate pathway: 20, 16
- Peptide metabolism: 18, 2
- Pyruvate metabolism: 17, 23
- Pyrimidine catabolism: 16, 12
- Valine, leucine, and isoleucine metabolism: 14, 7
- Arginine and proline metabolism: 14, 19
- Purine catabolism: 12, 12
- Aminosugar metabolism: 12, 16
- Terpenoid backbone biosynthesis: 12, 6
- Vitamin B12 metabolism: 11, 1
- CoA synthesis: 11, 12
- Purine synthesis: 11, 12
- Methionine and cysteine metabolism: 11, 16
- Reactions with no subsystem: 11, 10
- Phenylalanine metabolism: 11, 14
- Fructose and mannose metabolism: 11, 9
- NAD metabolism: 11, 9
- Glycine, serine, alanine, and threonine metabolism: 10, 8
- Starch and sucrose metabolism: 10, 12
- Thiamine metabolism: 9, 10
- Galactose metabolism: 8, 13
- Lysine metabolism: 7, 6
- Pentose and glucuronate interconversions: 7, 9
- Heme synthesis: 7, 2
- Alanine and aspartate metabolism: 6, 7
- Glutamate metabolism: 6, 6
- Drug metabolism: 6, 7
- Vitamin B2 metabolism: 6, 7
- Tyrosine metabolism: 5, 6
- Squalene and cholesterol synthesis: 5, 5
- Propanoate metabolism: 4, 4
- Nucleotide salvage pathway: 4, 4
- Glutathione metabolism: 4, 4
- Citric acid cycle: 4, 6
- Cholesterol metabolism: 4, 5
- Urea cycle: 4, 1
- Fatty acid oxidation: 3, 5
- Butanoate metabolism: 3, 2
- Plant polysaccharide degradation: 3, 0
- Inositol phosphate metabolism: 3, 1
- Glyoxylate and dicarboxylate metabolism: 3, 2
- ROS detoxification: 3, 3
- Benzoate degradation: 2, 2
- Vitamin B6 metabolism: 2, 1
- Nucleotide sugar metabolism: 2, 3
- tRNA Charging: 2, 1
- Selenoamino acid metabolism: 2, 2
- Unassigned: 2, 5
- Aminobenzoate degradation: 1, 1
- Ascorbate and aldarate metabolism: 1, 1
- Beta-alanine metabolism: 1, 1
- Biotin metabolism: 1, 3
- Heparan sulfate degradation: 1, 3
- Tetrahydrobiopterin metabolism: 1, 1
- Miscellaneous: 1, 0
- Biosynthesis of siderophore group nonribosomal peptides: 1, 1
- Oxidative phosphorylation: 1, 1
- Lipoate metabolism: 1, 2
- Lipopolysaccharide biosynthesis: 1, 1
- Others: 1, 1
- Sulfur metabolism: 1, 2